One subsystem of ModelinRefCondition_acg5sa_c (bgoli/cbmpy-dev), a genome-scale metabolic model of an organism or community that the file does not name: 17 reactions.
The model file names no subsystems; reactions are grouped by the subsystem or pathway that their identifiers have in BiGG, VMH, KEGG or MetaCyc, so a group may be only a fragment of its pathway.

1. CTP synthase (glutamine), EC 6.3.4.2
   ATP + H2O + L-Glutamine + UTP → ADP + 2 H+ + Phosphate + L-Glutamate + CTP  (cytosol)

2. aspartate carbamoyltransferase, EC 2.1.3.2
   L-Aspartate + Carbamoyl phosphate → H+ + Phosphate + N-Carbamoyl-L-aspartate  (cytosol)

3. dihydroorotase, EC 3.5.2.3
   H2O + (S)-Dihydroorotate ⇌ H+ + N-Carbamoyl-L-aspartate  (cytosol)

4. adenylosuccinate lyase, EC 4.3.2.2
   (S)-2-[5-Amino-1-(5-phospho-D-ribosyl)imidazole-4-carboxamido]succinate ⇌ 5-Amino-1-(5-Phospho-D-ribosyl)imidazole-4-carboxamide + Fumarate  (cytosol)

5. phosphoribosylaminoimidazolecarboxamide formyltransferase, EC 2.1.2.3
   5-Amino-1-(5-Phospho-D-ribosyl)imidazole-4-carboxamide + 10-Formyltetrahydrofolate ⇌ 5-Formamido-1-(5-phospho-D-ribosyl)imidazole-4-carboxamide + 5,6,7,8-Tetrahydrofolate  (cytosol)

6. IMP cyclohydrolase, EC 2.1.2.3, 3.5.4.10
   H2O + IMP ⇌ 5-Formamido-1-(5-phospho-D-ribosyl)imidazole-4-carboxamide  (cytosol)

7. phosphoribosylglycinamide formyltransferase, EC 2.1.2.2
   10-Formyltetrahydrofolate + N1-(5-Phospho-D-ribosyl)glycinamide ⇌ H+ + 5,6,7,8-Tetrahydrofolate + N2-Formyl-N1-(5-phospho-D-ribosyl)glycinamide  (cytosol)

8. phosphoribosylformylglycinamidine synthase, EC 6.3.5.3
   ATP + H2O + L-Glutamine + N2-Formyl-N1-(5-phospho-D-ribosyl)glycinamide → ADP + H+ + Phosphate + L-Glutamate + 2-(Formamido)-N1-(5-phospho-D-ribosyl)acetamidine  (cytosol)

9. phosphoribosylaminoimidazole synthase, EC 6.3.3.1
   ATP + 2-(Formamido)-N1-(5-phospho-D-ribosyl)acetamidine → ADP + 2 H+ + Phosphate + 5-amino-1-(5-phospho-D-ribosyl)imidazole  (cytosol)

10. adenylsuccinate lyase, EC 4.3.2.2
   N6-(1,2-Dicarboxyethyl)-AMP ⇌ AMP + Fumarate  (cytosol)

11. IMP dehydrogenase, EC 1.1.1.205
   NAD+ + H2O + IMP → H+ + NADH + Xanthosine 5'-phosphate  (cytosol)

12. GMP synthase, EC 6.3.5.2
   ATP + Ammonium + Xanthosine 5'-phosphate → 2 H+ + Diphosphate + AMP + GMP  (cytosol)

13. GMP synthase, EC 6.3.5.2
   ATP + H2O + L-Glutamine + Xanthosine 5'-phosphate → 2 H+ + Diphosphate + L-Glutamate + AMP + GMP  (cytosol)

14. adenylosuccinate synthase, EC 6.3.4.4
   GTP + L-Aspartate + IMP → 2 H+ + Phosphate + N6-(1,2-Dicarboxyethyl)-AMP + GDP  (cytosol)

15. orotidine-5'-phosphate decarboxylase, EC 4.1.1.23
   H+ + Orotidine 5'-phosphate → CO2 + UMP  (cytosol)

16. orotate phosphoribosyltransferase, EC 2.4.2.10
   Diphosphate + Orotidine 5'-phosphate ⇌ 5-Phospho-alpha-D-ribose 1-diphosphate + Orotate  (cytosol)

17. glutamine phosphoribosyldiphosphate amidotransferase, EC 2.4.2.14
   H2O + L-Glutamine + 5-Phospho-alpha-D-ribose 1-diphosphate → Diphosphate + L-Glutamate + 5-Phospho-beta-D-ribosylamine  (cytosol)

Subsystem: Purine and Pyrimidine Biosynthesis